D-sorbitol biosynthesis I in an organism or community that the file does not name
Subsystem of filtered-Reactions.tbl (DriesClose/Validation-PaRMMoSaHN), a genome-scale metabolic model of an organism or community that the file does not name. It holds 4 reactions and 1 gene.

1. D-glucose-6-phosphate aldose-ketose-isomerase, EC 5.3.1.9
   D-glucose-6-phosphate <-> D-fructose-6-phosphate  (cytosol)
   Genes: BCPNCO_13750

2. beta-D-Glucose 6-phosphate ketol-isomerase, EC 5.3.1.9
   beta-D-Glucose 6-phosphate <-> D-fructose-6-phosphate  (cytosol)
   Genes: BCPNCO_13750

3. alpha-D-Glucose 6-phosphate ketol-isomerase, EC 5.3.1.9
   D-glucose-6-phosphate <-> beta-D-Glucose 6-phosphate  (cytosol)
   Genes: BCPNCO_13750

4. alpha-D-Glucose 6-phosphate ketol-isomerase, EC 5.3.1.9
   6-O-phosphonato-alpha-D-glucopyranose <-> 6-O-phosphonato-beta-D-fructofuranose  (cytosol)
   Genes: BCPNCO_13750